One subsystem of reduced_model_S41 (LewisLabUCSD/iCHO3K), a genome-scale metabolic model of an organism or community that the file does not name: 5 reactions and 44 genes.

1. cytochrome c oxidase, mitochondrial Complex IV
   7.92 H+ [mitochondrion] + o2 [mitochondrion] + 4 ferrocytochrome c [mitochondrion] => 1.96 h2o [mitochondrion] + 4 ferricytochrome c [mitochondrion] + 4 H+ [mitochondrial intermembrane space] + 0.02 superoxide anion [mitochondrion]
   Genes: COX1 and COX2 and COX3 and LOC100770670 and LOC100757022 and LOC100765757 and LOC100768321 and LOC100764001 and LOC100757101 and (LOC100766809 or LOC100768457) and LOC113837268 and LOC103161269 and (LOC100756540 or LOC100767351) and (LOC100764866 or LOC100772782) and LOC103158861 and (LOC100756118 or LOC100759281) and LOC100755207 and LOC100767292 and LOC100764018 and LOC100762701 and LOC100761465 and LOC100759549 and LOC100766959 and LOC100761903 and LOC100756398 and LOC100763079 and LOC100772471 and LOC100751499 and LOC100758725 and LOC100758878 and LOC100768660 and LOC100769017

2. Complex II reaction for respiratory chain
   ubiquinone-10 + FADH2 => ubiquinol-10 + FAD  (mitochondrion)
   Genes: Etfdh or (Etfb and Etfa)

3. inorganic diphosphatase, EC 3.6.1.1
   diphosphate + h2o => H+ + 2 phosphate  (cytosol)
   Genes: Ppa1 or Lhpp or Prune1

4. inorganic diphosphatase, EC 3.6.1.1
   h2o + diphosphate => H+ + 2 phosphate  (mitochondrion)
   Genes: LOC100756805

5. Sn-Glycerol-3-Phosphate: (Acceptor) 2-Oxidoreductase
   ubiquinone-10 [mitochondrion] + glycerol 3-phosphate [cytosol] => ubiquinol-10 [mitochondrion] + dihydroxyacetone phosphate [cytosol]
   Genes: Gpd2

Subsystem: OXIDATIVE PHOSPHORYLATION